iMK_draft05 (jdtibochab/sensitivityAnalysis): Limonene and pinene degradation
Organism: an organism or community that the file does not name
6 reactions and 11 genes.
The model file names no subsystems; reactions are grouped by the subsystem or pathway that their identifiers have in BiGG, VMH, KEGG or MetaCyc, so a group may be only a fragment of its pathway.

1. Cis-2-Methyl-5-isopropylhexa-2,5-dienoyl-CoA hydro-lyase (m), EC 4.2.1.17
   H2O + Cis-2-Methyl-5-isopropylhexa-2,5-dienoyl-CoA <=> 3-Hydroxy-2,6-dimethyl-5-methylene-heptanoyl-CoA  (mitochondria)
   Genes: CylT007175-RA or CylT010979-RA or CylT013616-RA or CylT013788-RA or CylT019833-RA or CylT030153-RA

2. Trans-2-Methyl-5-isopropylhexa-2,5-dienoyl-CoA hydro-lyase (m), EC 4.2.1.17
   H2O + Trans-2-Methyl-5-isopropylhexa-2,5-dienoyl-CoA <=> 3-Hydroxy-2,6-dimethyl-5-methylene-heptanoyl-CoA  (mitochondria)
   Genes: CylT007175-RA or CylT010979-RA or CylT013616-RA or CylT013788-RA or CylT019833-RA or CylT030153-RA

3. Cis-2-Methyl-5-isopropylhexa-2,5-dienoyl-CoA hydro-lyase (x), EC 4.2.1.17
   H2O + Cis-2-Methyl-5-isopropylhexa-2,5-dienoyl-CoA <=> 3-Hydroxy-2,6-dimethyl-5-methylene-heptanoyl-CoA  (peroxisome/glyoxysome)
   Genes: CylT007175-RA or CylT010979-RA or CylT013616-RA or CylT013788-RA or CylT019833-RA or CylT030153-RA

4. Trans-2-Methyl-5-isopropylhexa-2,5-dienoyl-CoA hydro-lyase (x), EC 4.2.1.17
   H2O + Trans-2-Methyl-5-isopropylhexa-2,5-dienoyl-CoA <=> 3-Hydroxy-2,6-dimethyl-5-methylene-heptanoyl-CoA  (peroxisome/glyoxysome)
   Genes: CylT007175-RA or CylT010979-RA or CylT013616-RA or CylT013788-RA or CylT019833-RA or CylT030153-RA

5. Perillyl aldehyde:NAD+ oxidoreductase, EC 1.2.1.3
   H2O + NAD+ + Perillyl aldehyde => 2 H+ + NADH + Perillic acid  (cytosol)
   Genes: CylT004704-RA or CylT005072-RA or CylT007145-RA or CylT007315-RA or CylT007468-RA

6. Perillyl aldehyde:NAD+ oxidoreductase (m), EC 1.2.1.3
   H2O + NAD+ + Perillyl aldehyde => 2 H+ + NADH + Perillic acid  (mitochondria)
   Genes: CylT004704-RA or CylT005072-RA or CylT007145-RA or CylT007315-RA or CylT007468-RA

Genes: CylT007175-RA, CylT010979-RA, CylT013616-RA, CylT013788-RA, CylT019833-RA, CylT030153-RA, CylT004704-RA, CylT005072-RA, CylT007145-RA, CylT007315-RA, CylT007468-RA